Lactobacillus oris F0423 (Tjmoutinho/Lactobacillus): Phenylalanine metabolism
Organism: Limosilactobacillus oris F0423
3 reactions and 3 genes.
The model file names no subsystems; reactions are grouped by the subsystem or pathway that their identifiers have in BiGG, VMH, KEGG or MetaCyc, so a group may be only a fragment of its pathway.

- H2O + H+ + 2-Phenylacetamide ⇌ NH3 + PACT in the cytosol. 2-phenylacetamide amidohydrolase (EC 3.5.1.4), encoded by 944562_._4_._peg_._1847.
- NAD + CoA + Acetaldehyde ⇌ NADH + Acetyl-CoA + H+ in the cytosol. acetaldehyde:NAD+ oxidoreductase (CoA-acetylating) (EC 1.2.1.10), encoded by 944562_._4_._peg_._1870.
- NAD + 4 H+ + (3S)-3-Hydroxyadipyl-CoA ⇌ NADH + 3-Oxoadipyl-CoA in the cytosol. (S)-3-hydroxyacyl-CoA:NAD+ oxidoreductase (EC 1.1.1.157, 1.1.1.35), encoded by 944562_._4_._peg_._1673 or 944562_._4_._peg_._1673.

Genes: 944562_._4_._peg_._1847, 944562_._4_._peg_._1870, 944562_._4_._peg_._1673